Streptomycin biosynthesis in Kluyveromyces lactis (strain ATCC 8585 / CBS 2359 / DSM 70799 / NBRC 1267 / NRRL Y-1140 / WM37)
Subsystem of Path2Models BMID000000140836, a genome-scale metabolic model of Kluyveromyces lactis (strain ATCC 8585 / CBS 2359 / DSM 70799 / NBRC 1267 / NRRL Y-1140 / WM37). It holds 3 reactions and 5 genes.
The model assigns no subsystems; reactions are grouped by the KEGG pathway of their KEGG reaction, so a group may be only a fragment of its pathway. Arrows are two-way because the pipeline did not curate directions.

- beta-D-glucose 6-phosphate(2-) <-> 1D-myo-inositol 3-phosphate(2-) in the intracellular. 1D-myo-inositol-3-phosphate lyase (isomerizing) (EC 5.5.1.4), encoded by KLLA0D16412g. KEGG R07324.
- H(+) + beta-D-glucose 6-phosphate(2-) + ADP <-> ATP + D-glucopyranose in the intracellular. ATP:D-glucose 6-phosphotransferase (EC 2.7.1.1, 2.7.1.2), encoded by KLLA0C01155g or KLLA0D11352g. KEGG R00299.
- beta-D-glucose 6-phosphate(2-) <-> alpha-D-glucose 1-phosphate(2-) in the intracellular. alpha-D-Glucose 1-phosphate 1,6-phosphomutase (EC 5.4.2.2, 5.4.2.5), encoded by KLLA0B12694g or KLLA0D01573g. KEGG R08639.